One subsystem of output (mishakula-group/BioEMMA_article), a genome-scale metabolic model of an organism or community that the file does not name: 88 reactions and 14 genes.

- H2O + Trehalose 6-phosphate -> Phosphate + TRHL in the cytosol. Trehalose-6-phosphate phosphohydrolase (EC 3.1.3.12), encoded by BJKHBEAE_00093. KEGG R02778, R06228; MetaNetX MNXR104926.
- H+ + NADH + (2E)-Dodecenoyl-[acp] -> NAD + Dodecanoyl-ACP in the cytosol. Dodecanoyl-[acyl-carrier protein]:malonyl-CoA C-acyltransferase(decarboxylating, oxoacyl- and enoyl-reducing) (EC 1.3.1.9), encoded by BJKHBEAE_00184 or BJKHBEAE_00287 or BJKHBEAE_00933 or BJKHBEAE_01531 or BJKHBEAE_02911. KEGG R04724; MetaNetX MNXR109080.
- H+ + Dodecanoyl-ACP + Malonyl-acyl-carrierprotein- -> CO2 + 3-oxotetradecanoyl-acp + ACP in the cytosol. dodecanoyl-[acyl-carrier-protein]:malonyl-[acyl-carrier-protein] C-acyltransferase (decarboxylating) (EC 2.3.1.179, 2.3.1.41), encoded by BJKHBEAE_00184 or BJKHBEAE_00287 or BJKHBEAE_00933 or BJKHBEAE_00981 or BJKHBEAE_01364 or BJKHBEAE_01368 or BJKHBEAE_01531. KEGG R04726; MetaNetX MNXR109082.
- NADP + HMA <-> H+ + NADPH + 3-oxotetradecanoyl-acp in the cytosol. (3R)-3-Hydroxytetradecanoyl-[acyl-carrier-protein]:NADP+ oxidoreductase (EC 1.1.1.100), encoded by BJKHBEAE_00184 or BJKHBEAE_00287 or BJKHBEAE_00933 or BJKHBEAE_01366 or BJKHBEAE_01531. KEGG R04566; MetaNetX MNXR94944.
- Acetyl-CoA + ACP <-> CoA + Acetyl-ACP in the cytosol. acetyl-CoA:[acyl-carrier-protein] S-acetyltransferase (EC 2.3.1.180), encoded by BJKHBEAE_00184 or BJKHBEAE_00287 or BJKHBEAE_00933 or BJKHBEAE_01364 or BJKHBEAE_01531. KEGG R01624; MetaNetX MNXR95376.
- H+ + Malonyl-acyl-carrierprotein- + Acetyl-ACP -> CO2 + Acetoacetyl-ACP + ACP in the cytosol. Acyl-[acyl-carrier-protein]:malonyl-[acyl-carrier-protein] C-acyltransferase (decarboxylating) (EC 2.3.1.179, 2.3.1.41), encoded by BJKHBEAE_00184 or BJKHBEAE_00287 or BJKHBEAE_00933 or BJKHBEAE_00981 or BJKHBEAE_01364 or BJKHBEAE_01368 or BJKHBEAE_01531. KEGG R04355; MetaNetX MNXR100912.
- NADP + (R)-3-Hydroxybutanoyl-[acyl-carrier protein] <-> H+ + NADPH + Acetoacetyl-ACP in the cytosol. (3R)-3-Hydroxybutanoyl-[acyl-carrier protein]:NADP+ oxidoreductase (EC 1.1.1.100), encoded by BJKHBEAE_00184 or BJKHBEAE_00287 or BJKHBEAE_00933 or BJKHBEAE_01366 or BJKHBEAE_01531. KEGG R04533; MetaNetX MNXR94951.
- Malonyl-CoA + ACP -> CoA + Malonyl-acyl-carrierprotein- in the cytosol. Malonyl-CoA:[acyl-carrier-protein] S-malonyltransferase (EC 2.3.1.39), encoded by BJKHBEAE_00184 or BJKHBEAE_00287 or BJKHBEAE_00933 or BJKHBEAE_01365 or BJKHBEAE_01531. KEGG R01626; MetaNetX MNXR101421.
- H+ + Octanoyl-ACP + Malonyl-acyl-carrierprotein- -> CO2 + 3-oxodecanoyl-acp + ACP in the cytosol. Octanoyl-[acyl-carrier protein]:malonyl-[acyl-carrier-protein] C-acyltransferase (decarboxylating) (EC 2.3.1.179, 2.3.1.41), encoded by BJKHBEAE_00184 or BJKHBEAE_00287 or BJKHBEAE_00933 or BJKHBEAE_00981 or BJKHBEAE_01364 or BJKHBEAE_01368 or BJKHBEAE_01531. KEGG R04960; MetaNetX MNXR109251.
- H+ + NADPH + 3-oxodecanoyl-acp -> NADP + (R)-3-Hydroxydecanoyl-[acyl-carrier protein] in the cytosol. (3R)-3-Hydroxydecanoyl-[acyl-carrier-protein]:NADP+ oxidoreductase (EC 1.1.1.100), encoded by BJKHBEAE_00184 or BJKHBEAE_00287 or BJKHBEAE_00933 or BJKHBEAE_01366 or BJKHBEAE_01531. KEGG R04534; MetaNetX MNXR94941.
- (R)-3-Hydroxydecanoyl-[acyl-carrier protein] <-> H2O + (2E)-Decenoyl-[acp] in the cytosol. (3R)-3-Hydroxybutanoyl-[acyl-carrier-protein] hydro-lyase (EC 4.2.1.59), encoded by BJKHBEAE_00184 or BJKHBEAE_00287 or BJKHBEAE_00449 or BJKHBEAE_00933 or BJKHBEAE_01531 or BJKHBEAE_01671. KEGG R04535; MetaNetX MNXR94876.
- H+ + NADH + (2E)-Decenoyl-[acp] -> NAD + Decanoyl-ACP in the cytosol. Decanoyl-[acyl-carrier protein]:malonyl-CoA C-acyltransferase(decarboxylating, oxoacyl- and enoyl-reducing) (EC 1.3.1.9), encoded by BJKHBEAE_00184 or BJKHBEAE_00287 or BJKHBEAE_00933 or BJKHBEAE_01531 or BJKHBEAE_02911. KEGG R04961; MetaNetX MNXR109252.
- H+ + Decanoyl-ACP + Malonyl-acyl-carrierprotein- -> CO2 + 3-oxododecanoyl-acp + ACP in the cytosol. Decanoyl-[acyl-carrier protein]:malonyl-[acyl-carrier-protein] C-acyltransferase (decarboxylating) (EC 2.3.1.179, 2.3.1.41), encoded by BJKHBEAE_00184 or BJKHBEAE_00287 or BJKHBEAE_00933 or BJKHBEAE_00981 or BJKHBEAE_01364 or BJKHBEAE_01368 or BJKHBEAE_01531. KEGG R04963; MetaNetX MNXR109254.
- NADP + D-3-Hydroxydodecanoyl-[acp] <-> H+ + NADPH + 3-oxododecanoyl-acp in the cytosol. (3R)-3-Hydroxydodecanoyl-[acyl-carrier-protein]:NADP+ oxidoreductase (EC 1.1.1.100), encoded by BJKHBEAE_00184 or BJKHBEAE_00287 or BJKHBEAE_00933 or BJKHBEAE_01366 or BJKHBEAE_01531. KEGG R04964; MetaNetX MNXR94942.
- H+ + Myristoyl-ACP + Malonyl-acyl-carrierprotein- -> CO2 + 3-oxohexadecanoyl-acp + ACP in the cytosol. Tetradecanoyl-[acyl-carrier protein]:malonyl-[acyl-carrier-protein] C-acyltransferase (decarboxylating) (EC 2.3.1.179, 2.3.1.41), encoded by BJKHBEAE_00184 or BJKHBEAE_00287 or BJKHBEAE_00933 or BJKHBEAE_00981 or BJKHBEAE_01364 or BJKHBEAE_01368 or BJKHBEAE_01531. KEGG R04968; MetaNetX MNXR109257.
- NADP + R-3-hydroxypalmitoyl-acyl-carrierprotein- <-> H+ + NADPH + 3-oxohexadecanoyl-acp in the cytosol. (3R)-3-Hydroxypalmitoyl-[acyl-carrier-protein]:NADP+ oxidoreductase (EC 1.1.1.100), encoded by BJKHBEAE_00184 or BJKHBEAE_00287 or BJKHBEAE_00933 or BJKHBEAE_01366 or BJKHBEAE_01531. KEGG R04543; MetaNetX MNXR94946.
- H+ + Butyryl-ACP + Malonyl-acyl-carrierprotein- -> CO2 + 3-Oxohexanoyl-[acp] + ACP in the cytosol. butyryl-[acyl-carrier protein]:malonyl-[acyl-carrier-protein] C-acyltransferase (decarboxylating) (EC 2.3.1.179, 2.3.1.41), encoded by BJKHBEAE_00184 or BJKHBEAE_00287 or BJKHBEAE_00933 or BJKHBEAE_00981 or BJKHBEAE_01364 or BJKHBEAE_01368 or BJKHBEAE_01531. KEGG R04952; MetaNetX MNXR109245.
- NADP + D-3-Hydroxyhexanoyl-[acp] <-> H+ + NADPH + 3-Oxohexanoyl-[acp] in the cytosol. (3R)-3-Hydroxyhexanoyl-[acyl-carrier-protein]:NADP+ oxidoreductase (EC 1.1.1.100), encoded by BJKHBEAE_00184 or BJKHBEAE_00287 or BJKHBEAE_00933 or BJKHBEAE_01366 or BJKHBEAE_01531. KEGG R04953; MetaNetX MNXR94952.
- H+ + Hexanoyl-ACP + Malonyl-acyl-carrierprotein- -> CO2 + 3-oxooctanoyl-acp + ACP in the cytosol. hexanoyl-[acyl-carrier protein]:malonyl-[acyl-carrier-protein] C-acyltransferase (decarboxylating) (EC 2.3.1.179, 2.3.1.41), encoded by BJKHBEAE_00184 or BJKHBEAE_00287 or BJKHBEAE_00933 or BJKHBEAE_00981 or BJKHBEAE_01364 or BJKHBEAE_01368 or BJKHBEAE_01531. KEGG R04957; MetaNetX MNXR109248.
- NADP + (R)-3-Hydroxyoctanoyl-[acyl-carrier protein] <-> H+ + NADPH + 3-oxooctanoyl-acp in the cytosol. (3R)-3-Hydroxyoctanoyl-[acyl-carrier-protein]:NADP+ oxidoreductase (EC 1.1.1.100), encoded by BJKHBEAE_00184 or BJKHBEAE_00287 or BJKHBEAE_00933 or BJKHBEAE_01366 or BJKHBEAE_01531. KEGG R04536; MetaNetX MNXR94953.
- H+ + Malonyl-acyl-carrierprotein- + cis-dec-3-enoyl-[acyl-carrier protein] -> CO2 + ACP + 3-oxo-cis-dodec-5-enoyl-[acyl-carrier protein] in the cytosol. 3-oxoacyl-[acyl-carrier-protein] synthase (n-C12:1) (EC 2.3.1.179, 2.3.1.41), encoded by BJKHBEAE_00981 or BJKHBEAE_01368.
- H+ + NADPH + 3-oxo-cis-dodec-5-enoyl-[acyl-carrier protein] <-> NADP + (R)-3-hydroxy-cis-dodec-5-enoyl-[acyl-carrier protein] in the cytosol. 3-oxoacyl-[acyl-carrier-protein] reductase (n-C12:1) (EC 1.1.1.100), encoded by BJKHBEAE_01366.
- (R)-3-hydroxy-cis-dodec-5-enoyl-[acyl-carrier protein] -> H2O + trans-3-cis-5-dodecenoyl-[acyl-carrier protein] in the cytosol. 3-hydroxyacyl-[acyl-carrier-protein] dehydratase (n-C12:1) (EC 4.2.1.59), encoded by BJKHBEAE_00449 or BJKHBEAE_01671.
- H+ + NADH + trans-3-cis-5-dodecenoyl-[acyl-carrier protein] <-> NAD + cis-dodec-5-enoyl-[acyl-carrier protein] in the cytosol. enoyl-[acyl-carrier-protein] reductase (NADH) (n-C12:1) (EC 1.3.1.9), encoded by BJKHBEAE_02911.
- H+ + Malonyl-acyl-carrierprotein- + cis-dodec-5-enoyl-[acyl-carrier protein] -> CO2 + ACP + 3-oxo-cis-myristol-7-eoyl-[acyl-carrier protein] in the cytosol. 3-oxoacyl-[acyl-carrier-protein] synthase (n-C14:1) (EC 2.3.1.179, 2.3.1.41), encoded by BJKHBEAE_00981 or BJKHBEAE_01368.
- H+ + NADPH + 3-oxo-cis-myristol-7-eoyl-[acyl-carrier protein] <-> NADP + (R)-3-hydroxy-cis-myristol-7-eoyl-[acyl-carrier protein] in the cytosol. 3-oxoacyl-[acyl-carrier-protein] reductase (n-C14:1) (EC 1.1.1.100), encoded by BJKHBEAE_01366.
- (R)-3-hydroxy-cis-myristol-7-eoyl-[acyl-carrier protein] -> H2O + trans-3-cis-7-myristoleoyl-[acyl-carrier protein] in the cytosol. 3-hydroxyacyl-[acyl-carrier-protein] dehydratase (n-C14:1) (EC 4.2.1.59), encoded by BJKHBEAE_00449 or BJKHBEAE_01671.
- H+ + NADH + trans-3-cis-7-myristoleoyl-[acyl-carrier protein] <-> NAD + Tetradecenoyl-ACP in the cytosol. enoyl-[acyl-carrier-protein] reductase (NADH) (n-C14:1) (EC 1.3.1.9), encoded by BJKHBEAE_02911.
- H+ + Malonyl-acyl-carrierprotein- + Tetradecenoyl-ACP -> CO2 + ACP + 3-oxo-cis-palm-9-eoyl-[acyl-carrier protein] in the cytosol. 3-oxoacyl-[acyl-carrier-protein] synthase (n-C16:1) (EC 2.3.1.179, 2.3.1.41), encoded by BJKHBEAE_00981 or BJKHBEAE_01368.
- H+ + NADPH + 3-oxo-cis-palm-9-eoyl-[acyl-carrier protein] <-> NADP + (R)-3-hydroxy-cis-palm-9-eoyl-[acyl-carrier protein] in the cytosol. 3-oxoacyl-[acyl-carrier-protein] reductase (n-C16:1) (EC 1.1.1.100), encoded by BJKHBEAE_01366.
- (R)-3-hydroxy-cis-palm-9-eoyl-[acyl-carrier protein] -> H2O + trans-3-cis-9-palmitoleoyl-[acyl-carrier protein] in the cytosol. 3-hydroxyacyl-[acyl-carrier-protein] dehydratase (n-C16:1) (EC 4.2.1.59), encoded by BJKHBEAE_00449 or BJKHBEAE_01671.
- H+ + NADH + trans-3-cis-9-palmitoleoyl-[acyl-carrier protein] <-> NAD + Hexadecenoyl-ACP in the cytosol. enoyl-[acyl-carrier-protein] reductase (NADH) (n-C16:1) (EC 1.3.1.9), encoded by BJKHBEAE_02911.
- H+ + Malonyl-acyl-carrierprotein- + Hexadecenoyl-ACP -> CO2 + ACP + 3-oxo-cis-vacc-11-enoyl-[acyl-carrier protein] in the cytosol. 3-oxoacyl-[acyl-carrier-protein] synthase (n-C18:1) (EC 2.3.1.179, 2.3.1.41), encoded by BJKHBEAE_00981 or BJKHBEAE_01368.
- H+ + NADPH + 3-oxo-cis-vacc-11-enoyl-[acyl-carrier protein] <-> NADP + (R)-3-hydroxy-cis-vacc-11-enoyl-[acyl-carrier protein] in the cytosol. 3-oxoacyl-[acyl-carrier-protein] reductase (n-C18:1) (EC 1.1.1.100), encoded by BJKHBEAE_01366.
- (R)-3-hydroxy-cis-vacc-11-enoyl-[acyl-carrier protein] -> H2O + trans-3-cis-11-vacceoyl-[acyl-carrier protein] in the cytosol. 3-hydroxyacyl-[acyl-carrier-protein] dehydratase (n-C18:1) (EC 4.2.1.59), encoded by BJKHBEAE_00449 or BJKHBEAE_01671.
- H+ + NADH + trans-3-cis-11-vacceoyl-[acyl-carrier protein] <-> NAD + Octadecenoyl-ACP in the cytosol. enoyl-[acyl-carrier-protein] reductase (NADH) (n-C18:1) (EC 1.3.1.9), encoded by BJKHBEAE_02911.
- H+ + Malonyl-acyl-carrierprotein- + Palmitoyl-ACP -> CO2 + ACP + 3-Oxooctadecanoyl-[acyl-carrier protein] in the cytosol. 3-oxoacyl-[acyl-carrier-protein] synthase (n-C18:0) (EC 2.3.1.179, 2.3.1.41), encoded by BJKHBEAE_00981 or BJKHBEAE_01368.
- H+ + NADPH + 3-Oxooctadecanoyl-[acyl-carrier protein] <-> NADP + R-3-Hydroxyoctadecanoyl-acyl-carrierprotein- in the cytosol. 3-oxoacyl-[acyl-carrier-protein] reductase (n-C18:0) (EC 1.1.1.100), encoded by BJKHBEAE_01366.
- R-3-Hydroxyoctadecanoyl-acyl-carrierprotein- -> H2O + trans-octadec-2-enoyl-[acyl-carrier protein] in the cytosol. 3-hydroxyacyl-[acyl-carrier-protein] dehydratase (n-C18:0) (EC 4.2.1.59), encoded by BJKHBEAE_00449 or BJKHBEAE_01671. KEGG R07764; MetaNetX MNXR94883.
- 12 H+ + 8 NADPH + 4 Malonyl-acyl-carrierprotein- + Iso-C6:0 ACP -> 4 H2O + 4 CO2 + 8 NADP + 4 ACP + Iso-C14:0 ACP in the cytosol. b-ketoacyl synthetase (Iso-C14:0) (EC 2.3.1.179, 2.3.1.41), encoded by BJKHBEAE_00981 or BJKHBEAE_01368.
- 12 H+ + 8 NADPH + 4 Malonyl-acyl-carrierprotein- + Iso-C7:0 ACP -> 4 H2O + 4 CO2 + 8 NADP + 4 ACP + iso-C15:0 ACP in the cytosol. b-ketoacyl synthetase (Iso-C15:0) (EC 2.3.1.179, 2.3.1.41), encoded by BJKHBEAE_00981 or BJKHBEAE_01368.
- 15 H+ + 10 NADPH + 5 Malonyl-acyl-carrierprotein- + Fatty Acid (n-C5:0 ACP) -> 5 H2O + 5 CO2 + 10 NADP + 5 ACP + pentadecanoyl-ACP (n-C15:0ACP) in the cytosol. b-ketoacyl synthetase (C15:0) (EC 2.3.1.179, 2.3.1.41), encoded by BJKHBEAE_00981 or BJKHBEAE_01368.
- 15 H+ + 10 NADPH + 5 Malonyl-acyl-carrierprotein- + Iso-C6:0 ACP -> 5 H2O + 5 CO2 + 10 NADP + 5 ACP + Iso-C16:0 ACP in the cytosol. b-ketoacyl synthetase (Iso-C16:0) (EC 2.3.1.179, 2.3.1.41), encoded by BJKHBEAE_00981 or BJKHBEAE_01368.
- 18 H+ + 12 NADPH + 6 Malonyl-acyl-carrierprotein- + Fatty Acid (n-C5:0 ACP) -> 6 H2O + 6 CO2 + 12 NADP + 6 ACP + heptadecanoyl-ACP (n-C17:0ACP) in the cytosol. b-ketoacyl synthetase (C17:0) (EC 2.3.1.179, 2.3.1.41), encoded by BJKHBEAE_00981 or BJKHBEAE_01368.
- (R)-3-Hydroxybutanoyl-[acyl-carrier protein] -> H2O + But-2-enoyl-[acyl-carrier protein] in the cytosol. (3R)-3-Hydroxybutanoyl-[acyl-carrier-protein] hydro-lyase (EC 4.2.1.59), encoded by BJKHBEAE_00449 or BJKHBEAE_01671. KEGG R04428; MetaNetX MNXR94886.
- H+ + NADH + But-2-enoyl-[acyl-carrier protein] -> NAD + Butyryl-ACP in the cytosol. Butyryl-[acyl-carrier protein]:malonyl-CoA C-acyltransferase(decarboxylating, oxoacyl- and enoyl-reducing) (EC 1.3.1.9), encoded by BJKHBEAE_00184 or BJKHBEAE_00287 or BJKHBEAE_00933 or BJKHBEAE_01531 or BJKHBEAE_02911. KEGG R04429; MetaNetX MNXR108883.
- (R)-3-Hydroxyacyl-[acyl-carrier protein] <-> H2O + But-2-enoyl-[acyl-carrier protein] in the cytosol. 3-hydroxyacyl-[acyl-carrier-protein] dehydratase (n-C4:0) (EC 4.2.1.59), encoded by BJKHBEAE_00449 or BJKHBEAE_01671.
- D-3-Hydroxyhexanoyl-[acp] <-> H2O + (2E)-Hexenoyl-[acp] in the cytosol. (3R)-3-Hydroxybutanoyl-[acyl-carrier-protein] hydro-lyase (EC 4.2.1.59), encoded by BJKHBEAE_00184 or BJKHBEAE_00287 or BJKHBEAE_00449 or BJKHBEAE_00933 or BJKHBEAE_01531 or BJKHBEAE_01671. KEGG R04954; MetaNetX MNXR94887.
- H+ + NADH + (2E)-Hexenoyl-[acp] -> NAD + Hexanoyl-ACP in the cytosol. Hexanoyl-[acyl-carrier protein]:malonyl-CoA C-acyltransferase(decarboxylating, oxoacyl- and enoyl-reducing) (EC 1.3.1.9), encoded by BJKHBEAE_00184 or BJKHBEAE_00287 or BJKHBEAE_00933 or BJKHBEAE_01531 or BJKHBEAE_02911. KEGG R04955; MetaNetX MNXR109246.
- R-3-hydroxypalmitoyl-acyl-carrierprotein- <-> H2O + (2E)-Hexadecenoyl-[acp] in the cytosol. (3R)-3-Hydroxypalmitoyl-[acyl-carrier-protein] hydro-lyase (EC 4.2.1.59), encoded by BJKHBEAE_00184 or BJKHBEAE_00287 or BJKHBEAE_00449 or BJKHBEAE_00933 or BJKHBEAE_01531 or BJKHBEAE_01671. KEGG R04544; MetaNetX MNXR94881.
- H+ + NADH + (2E)-Hexadecenoyl-[acp] -> NAD + hexadecanoyl-acp in the cytosol. Hexadecanoyl-[acyl-carrier protein]:malonyl-CoA C-acyltransferase(decarboxylating, oxoacyl- and enoyl-reducing) (EC 1.3.1.9), encoded by BJKHBEAE_00184 or BJKHBEAE_00287 or BJKHBEAE_00933 or BJKHBEAE_01531 or BJKHBEAE_02911. KEGG R04969; MetaNetX MNXR109258.
- H+ + NADH + (2E)-Hexadecenoyl-[acp] -> NAD + Palmitoyl-ACP in the cytosol. trans hexadecenoyl-[acp] reductase (EC 1.3.1.9), encoded by BJKHBEAE_02911.
- (R)-3-Hydroxyoctanoyl-[acyl-carrier protein] -> H2O + (2E)-Octenoyl-[acp] in the cytosol. (3R)-3-Hydroxybutanoyl-[acyl-carrier-protein] hydro-lyase (EC 4.2.1.59), encoded by BJKHBEAE_00184 or BJKHBEAE_00287 or BJKHBEAE_00449 or BJKHBEAE_00933 or BJKHBEAE_01531 or BJKHBEAE_01671. KEGG R04537; MetaNetX MNXR94888.
- H+ + NADH + (2E)-Octenoyl-[acp] -> NAD + Octanoyl-ACP in the cytosol. Octanoyl-[acyl-carrier protein]:malonyl-CoA C-acyltransferase(decarboxylating, oxoacyl- and enoyl-reducing) (EC 1.3.1.9), encoded by BJKHBEAE_00184 or BJKHBEAE_00287 or BJKHBEAE_00933 or BJKHBEAE_01531 or BJKHBEAE_02911. KEGG R04958; MetaNetX MNXR109249.
- HMA <-> H2O + (2E)-Tetradecenoyl-[acp] in the cytosol. (3R)-3-Hydroxypalmitoyl-[acyl-carrier-protein] hydro-lyase (EC 4.2.1.59), encoded by BJKHBEAE_00184 or BJKHBEAE_00287 or BJKHBEAE_00449 or BJKHBEAE_00933 or BJKHBEAE_01531 or BJKHBEAE_01671. KEGG R04568; MetaNetX MNXR94879.
- H+ + NADH + (2E)-Tetradecenoyl-[acp] -> NAD + Myristoyl-ACP in the cytosol. Tetradecanoyl-[acyl-carrier protein]:malonyl-CoA C-acyltransferase(decarboxylating, oxoacyl- and enoyl-reducing) (EC 1.3.1.9), encoded by BJKHBEAE_00184 or BJKHBEAE_00287 or BJKHBEAE_00933 or BJKHBEAE_01531 or BJKHBEAE_02911. KEGG R04966; MetaNetX MNXR109255.
- H+ + NADPH + 4-methyl-3-oxo-hexanoyl-ACP <-> NADP + 4-methyl-3-hydroxy-hexanoyl-ACP in the cytosol. 4-methyl-3-oxo-hexanoyl-ACP:NADP+ oxidoreductase (EC 1.1.1.100), encoded by BJKHBEAE_01366.
- H+ + NADPH + 6-methyl-3-oxo-octanoyl-ACP <-> NADP + 6-methyl-3-hydroxy-octanoyl-ACP in the cytosol. 6-methyl-3-oxo-octanoyl-ACP:NADP+ oxidoreductase (EC 1.1.1.100), encoded by BJKHBEAE_01366.
- H+ + NADPH + 8-methyl-3-oxo-decanoyl-ACP <-> NADP + 8-methyl-3-hydroxy-decanoyl-ACP in the cytosol. 8-methyl-3-oxo-decanoyl-ACP:NADP+ oxidoreductase (EC 1.1.1.100), encoded by BJKHBEAE_01366.
- H+ + NADPH + 10-methyl-3-oxo-dodecanoyl-ACP <-> NADP + 10-methyl-3-hydroxy-dodecanoyl-ACP in the cytosol. 10-methyl-3-oxo-dodecanoyl-ACP:NADP+ oxidoreductase (EC 1.1.1.100), encoded by BJKHBEAE_01366.
- H+ + NADPH + 12-methyl-3-oxo-tetra-decanoyl-ACP <-> NADP + 12-methyl-3-hydroxy-tetra-decanoyl-ACP in the cytosol. 12-methyl-3-oxo-tetra-decanoyl-ACP:NADP+ oxidoreductase (EC 1.1.1.100), encoded by BJKHBEAE_01366.
- H+ + NADPH + 14-methyl-3-oxo-hexa-decanoyl-ACP <-> NADP + 14-methyl-3-hydroxy-hexa-decanoyl-ACP in the cytosol. 14-methyl-3-oxo-hexa-decanoyl-ACP:NADP+ oxidoreductase (EC 1.1.1.100), encoded by BJKHBEAE_01366.
- H+ + NADPH + 5-methyl-3-oxo-hexanoyl-ACP <-> NADP + 5-methyl-3-hydroxy-hexanoyl-ACP in the cytosol. 5-methyl-3-oxo-hexanoyl-ACP:NADP+ oxidoreductase (EC 1.1.1.100), encoded by BJKHBEAE_01366.
- H+ + NADPH + 7-methyl-3-oxo-octanoyl-ACP <-> NADP + 7-methyl-3-hydroxy-octanoyl-ACP in the cytosol. 7-methyl-3-oxo-octanoyl-ACP:NADP+ oxidoreductase (EC 1.1.1.100), encoded by BJKHBEAE_01366.
- H+ + NADPH + 9-methyl-3-oxo-decanoyl-ACP <-> NADP + 9-methyl-3-hydroxy-decanoyl-ACP in the cytosol. 9-methyl-3-oxo-decanoyl-ACP:NADP+ oxidoreductase (EC 1.1.1.100), encoded by BJKHBEAE_01366.
- H+ + NADPH + 11-methyl-3-oxo-dodecanoyl-ACP <-> NADP + 11-methyl-3-hydroxy-dodecanoyl-ACP in the cytosol. 11-methyl-3-oxo-dodecanoyl-ACP:NADP+ oxidoreductase (EC 1.1.1.100), encoded by BJKHBEAE_01366.
- H+ + NADPH + 13-methyl-3-oxo-tetra-decanoyl-ACP <-> NADP + 13-methyl-3-hydroxy-tetra-decanoyl-ACP in the cytosol. 13-methyl-3-oxo-tetra-decanoyl-ACP:NADP+ oxidoreductase (EC 1.1.1.100), encoded by BJKHBEAE_01366.
- H+ + NADPH + 15-methyl-3-oxo-hexa-decanoyl-ACP <-> NADP + 15-methyl-3-hydroxy-hexa-decanoyl-ACP in the cytosol. 15-methyl-3-oxo-hexa-decanoyl-ACP:NADP+ oxidoreductase (EC 1.1.1.100), encoded by BJKHBEAE_01366.
- H+ + NADPH + 4-methyl-3-oxo-pentanoyl-ACP <-> NADP + 4-methyl-3-hydroxy-pentanoyl-ACP in the cytosol. 4-methyl-3-oxo-pentanoyl-ACP:NADP+ oxidoreductase (EC 1.1.1.100), encoded by BJKHBEAE_01366.
- H+ + NADPH + 6-methyl-3-oxo-heptanoyl-ACP <-> NADP + 6-methyl-3-hydroxy-heptanoyl-ACP in the cytosol. 6-methyl-3-oxo-heptanoyl-ACP:NADP+ oxidoreductase (EC 1.1.1.100), encoded by BJKHBEAE_01366.
- H+ + NADPH + 8-methyl-3-oxo-nonanoyl-ACP <-> NADP + 8-methyl-3-hydroxy-nonanoyl-ACP in the cytosol. 8-methyl-3-oxo-nonanoyl-ACP:NADP+ oxidoreductase (EC 1.1.1.100), encoded by BJKHBEAE_01366.
- H+ + NADPH + 10-methyl-3-oxo-undecanoyl-ACP <-> NADP + 10-methyl-3-hydroxy-undecanoyl-ACP in the cytosol. 10-methyl-3-oxo-undecanoyl-ACP:NADP+ oxidoreductase (EC 1.1.1.100), encoded by BJKHBEAE_01366.
- H+ + NADPH + 12-methyl-3-oxo-tridecanoyl-ACP <-> NADP + 12-methyl-3-hydroxy-tridecanoyl-ACP in the cytosol. 12-methyl-3-oxo-tridecanoyl-ACP:NADP+ oxidoreductase (EC 1.1.1.100), encoded by BJKHBEAE_01366.
- H+ + NADPH + 14-methyl-3-oxo-pentadecanoyl-ACP <-> NADP + 14-methyl-3-hydroxy-pentadecanoyl-ACP in the cytosol. 14-methyl-3-oxo-pentadecanoyl-ACP:NADP+ oxidoreductase (EC 1.1.1.100), encoded by BJKHBEAE_01366.
- H+ + NADPH + 3-Oxooctodecanoyl-ACP <-> NADP + 3-Hydroxyoctodecanoyl-ACP in the cytosol. 3-Hydroxyoctodecanoyl-ACP:NADP+ oxidoreductase (EC 1.1.1.100), encoded by BJKHBEAE_01366.
- H+ + NADH + trans-2,3-Dehydroacyl-[acyl-carrier protein] -> NAD + Acyl-[acyl-carrier protein] in the cytosol. acyl-[acyl-carrier-protein]:NAD+ oxidoreductase (EC 1.3.1.9), encoded by BJKHBEAE_02911. KEGG R01403; MetaNetX MNXR106970.
- S-Adenosyl-L-methionine + Phospholipid olefinic fatty acid -> H+ + S-Adenosyl-homocysteine + Phospholipid cyclopropane fatty acid in the cytosol. S-Adenosyl-L-methionine:unsaturated-phospholipid methyltransferase (cyclizing) (EC 2.1.1.79), encoded by BJKHBEAE_00328. KEGG R03411; MetaNetX MNXR108154.
- R-3-hydroxypalmitoyl-acyl-carrierprotein- <-> H2O + 2-Hexadecenoyl-[acyl-carrier protein] in the cytosol. (3R)-3-Hydroxypalmitoyl-[acyl-carrier protein] hydro-lyase (EC 4.2.1.59), encoded by BJKHBEAE_00449 or BJKHBEAE_01671.
- H+ + NADH + (2E)-Octadecenoyl-[acp] -> NAD + Stearoyl-[acyl-carrier protein] in the cytosol. rxn07579 (EC 1.3.1.9), encoded by BJKHBEAE_02911. KEGG R07765; MetaNetX MNXR111353.
- 2 S-Adenosyl-L-methionine + phosphatidylethanolamine dihexadec-9enoyl -> 3 H+ + 2 S-Adenosyl-homocysteine + cyclopropane phosphatidylethanolamine dihexadec-9,10-cyclo-anoyl in the cytosol. cyclopropane fatty acid synthase (Phosphatidylethanolamine, n-C16:0) (EC 2.1.1.79), encoded by BJKHBEAE_00328.
- 2 S-Adenosyl-L-methionine + Phosphatidylglycerol dihexadec-9-enoyl -> 2 H+ + 2 S-Adenosyl-homocysteine + cyclopropane phosphatidylglycerol dihexadec-9,10-cyclo-anoyl in the cytosol. cyclopropane fatty acid synthase (Phosphatidylglycerol, n-C16:0) (EC 2.1.1.79), encoded by BJKHBEAE_00328.
- 2 S-Adenosyl-L-methionine + phosphatidylethanolamine dioctadec-11-enoyl -> 3 H+ + 2 S-Adenosyl-homocysteine + cyclopropane phosphatidylethanolamine dioctadec-11,12-cyclo-anoyl in the cytosol. cyclopropane fatty acid synthase (Phosphatidylethanolamine, n-C18:0) (EC 2.1.1.79), encoded by BJKHBEAE_00328.
- 2 S-Adenosyl-L-methionine + Phosphatidylglycerol dioctadec-11-enoyl -> 2 H+ + 2 S-Adenosyl-homocysteine + cyclopropane phosphatidylglycerol dioctadec-11,12-cyclo-anoyl in the cytosol. cyclopropane fatty acid synthase (Phosphatidylglycerol, n-C18:0) (EC 2.1.1.79), encoded by BJKHBEAE_00328.
- H2O + 6-O-mycolyl-trehalose-6-phosphate-c0 -> Phosphate + alpha,alpha'-Trehalose 6-mycolate in the cytosol. 6-O-mycolyl-trehalose-6-phosphatase (EC 3.1.3.12), encoded by BJKHBEAE_00093.
- H2O + 6-O-cis-methoxy-mycolyl-trehalose 6-phosphate -> Phosphate + trehalose-cis-methoxy-mono-mycolate in the cytosol. 6-O-cis-methoxy-mycolyl-trehalose-6-phosphatase (EC 3.1.3.12), encoded by BJKHBEAE_00093.
- H2O + 6-O-trans-methoxy-mycolyl-trehalose 6-phosphate -> Phosphate + trehalose-trans-methoxy-mono-mycolate in the cytosol. 6-O-trans-methoxy-mycolyl-trehalose-6-phosphatase (EC 3.1.3.12), encoded by BJKHBEAE_00093.
- H2O + 6-O-cis-keto-mycolyl-trehalose 6-phosphate -> Phosphate + trehalose-cis-keto-mono-mycolate in the cytosol. 6-O-cis-keto-mycolyl-trehalose-6-phosphatase (EC 3.1.3.12), encoded by BJKHBEAE_00093.
- H2O + 6-O-trans-keto-mycolyl-trehalose 6-phosphate -> Phosphate + trehalose-trans-keto-mono-mycolate in the cytosol. 6-O-trans-keto-mycolyl-trehalose-6-phosphatase (EC 3.1.3.12), encoded by BJKHBEAE_00093.

Genes: BJKHBEAE_00093, BJKHBEAE_00184, BJKHBEAE_00287, BJKHBEAE_00933, BJKHBEAE_01531, BJKHBEAE_02911, BJKHBEAE_00449, BJKHBEAE_01671, BJKHBEAE_01366, BJKHBEAE_00981, BJKHBEAE_01364, BJKHBEAE_01368, BJKHBEAE_01365, BJKHBEAE_00328

Subsystem: mycolate biosynthesis